One subsystem of ModelinRefCondition_fmettrna (SystemsBioinformatics/cbmpy), a genome-scale metabolic model of an organism or community that the file does not name: 6 reactions.
The model file names no subsystems; reactions are grouped by the subsystem or pathway that their identifiers have in BiGG, VMH, KEGG or MetaCyc, so a group may be only a fragment of its pathway.

1. alanine racemase, EC 5.1.1.1
   L-Alanine <-> D-Alanine  (cytosol)

2. aspartate-semialdehyde dehydrogenase, irreversible
   H+ + NADPH + 4-Phospho-L-aspartate -> NADP+ + Phosphate + L-Aspartate 4-semialdehyde  (cytosol)

3. L-asparaginase, EC 3.5.1.1, 3.5.1.38, 3.5.5.4
   H2O + L-Asparagine -> L-Aspartate + Ammonium  (cytosol)

4. aspartate transaminase, EC 2.6.1.1
   2-Oxoglutarate + L-Aspartate <-> L-Glutamate + Oxaloacetate  (cytosol)

5. L-aspartate oxidase, EC 1.4.3.16, 1.4.3.2
   L-Aspartate + H2O + O2 -> Ammonium + Oxaloacetate + Hydrogen peroxide  (cytosol)

6. asparagine synthase (glutamine-hydrolysing), EC 6.3.5.4
   ATP + H2O + L-Glutamine + L-Aspartate -> H+ + Diphosphate + L-Glutamate + AMP + L-Asparagine  (cytosol)

Subsystem: Alanine and Aspartate Metabolism